One subsystem of AGORA2 Bacillus cereus 03BB108, a genome-scale metabolic model of Bacillus cereus 03BB108, version 2.01: 11 reactions and 41 genes.

1. 3, 4-Dihydroxyphenylethyleneglycol:NAD+ Oxidoreductase, EC 1.1.1.1
   3,4-Dihydroxymandelaldehyde + H+ + NADH <=> 3,4-Dihydroxyphenylethyleneglycol + NAD+  (cytosol)
   Genes: WP_000644531.1 or AK40_RS10110 or AK40_RS08215 or AK40_RS18690 or WP_000645285.1 or WP_001995395.1 or WP_000546073.1
   Rhea 31150; KEGG R04880; MetaNetX MNXR94833

2. 3-Hydroxyphenylacetate,NADH:oxygen oxidoreductase (3-hydroxylating), EC 1.14.13.3
   3-Hydroxyphenylacetate + H+ + NADH + O2 => (3,4-dihydroxyphenyl)acetate + H2O + NAD+  (cytosol)
   Genes: AK40_RS07185
   MetaNetX MNXR15304

3. 4 carboxy 2 hydroxymuconate 6 semialdehyde dehydrogenase, EC 1.1.1.312
   5-Carboxymethyl-2-hydroxymuconate semialdehyde + H2O + NAD+ => 5-Carboxymethyl-2-hydroxymuconate + 2 H+ + NADH  (cytosol)
   Genes: AK40_RS07215
   MetaNetX MNXR56603

4. 4-hydroxyphenylacetate,nadh[c]:oxygen oxidoreductase (3-hydroxylating), EC 1.14.13.3
   4-hydroxyphenylacetate + H+ + NADH + O2 => (3,4-dihydroxyphenyl)acetate + H2O + NAD+  (cytosol)
   Genes: AK40_RS07185
   MetaNetX MNXR72011

5. 3-Maleylpyruvate cis-trans-isomerase
   Maleylpyruvate <=> 3-Fumarylpyruvate  (cytosol)
   Genes: WP_000710047.1 or WP_042516206.1 or WP_001994640.1

6. prephenate dehydrogenase, EC 1.3.1.12
   NAD+ + Prephenate => 3-(4-hydroxyphenyl)pyruvate + CO2 + NADH  (cytosol)
   Genes: AK40_RS11530 or WP_001228121.1
   MetaNetX MNXR4402

7. 4-Hydroxyphenylpyruvate:Oxygen Oxidoreductase, EC 1.13.11.27
   3-(4-hydroxyphenyl)pyruvate + O2 => CO2 + homogentisate  (cytosol)
   Genes: (AK40_RS25925 or WP_000810913.1) or (AK40_RS25925 or WP_000810913.1)
   Rhea 16192; KEGG R02521; MetaNetX MNXR94843

8. Homogentisate:Oxygen 1, 2-Oxidoreductase (Decyclizing), EC 1.13.11.5
   homogentisate + O2 => 4-maleylacetoacetate + H+  (cytosol)
   Genes: AK40_RS25935 or WP_001995170.1
   Rhea 15452; KEGG R02519; MetaNetX MNXR100628

9. Tyrosine Transaminase, EC 2.6.1.1, 2.6.1.5, 2.6.1.57, 2.6.1.9
   2-Oxoglutarate + L-tyrosine <=> 3-(4-hydroxyphenyl)pyruvate + L-glutamate  (cytosol)
   Genes: (AK40_RS13495 or WP_000761551.1 or AK40_RS06800 or AK40_RS04890 or AK40_RS12030 or AK40_RS15555 or AK40_RS00955) or AK40_RS04890 or ((AK40_RS11535 or WP_001197284.1 or AK40_RS04750) and (AK40_RS11535 or AK40_RS04750))
   KEGG R00734; MetaNetX MNXR105000

10. PrephenateNADP+ oxidoreductase(decarboxylating), EC 1.3.1.13
   NADP+ + Prephenate => 3-(4-hydroxyphenyl)pyruvate + CO2 + NADPH  (cytosol)
   Genes: AK40_RS11530 or WP_001228121.1
   MetaNetX MNXR4403

11. ATP:[protein]-L-tyrosine O-phosphotransferase (receptor-type)
   ATP + H+ + Protein tyrosine <=> Protein Tyrosine Phosphate + ADP  (cytosol)
   Genes: AK40_RS02550 or WP_041184360.1 or WP_042516386.1 or WP_000886975.1 or WP_000439126.1 or WP_000695323.1 or WP_001994873.1 or WP_000655907.1 or WP_000242711.1 or WP_000644074.1 or WP_000270739.1 or WP_000485100.1 or WP_000276081.1

Subsystem: Tyrosine metabolism